One subsystem of AGORA2 Escherichia coli KTE210, a genome-scale metabolic model of Escherichia coli KTE210, version 2.01: 13 reactions and 15 genes.

reaction | equation | compartment | EC | gene rule | PMID
adenylsuccinate lyase | N6-(1,2-Dicarboxyethyl)-AMP <-> AMP + Fumarate | cytosol | 4.3.2.2 | (WP_000423750.1 or A15U_RS14085) or (WP_000423750.1 or A15U_RS14085) | -
adenylosuccinate lyase | (S)-2-[5-Amino-1-(5-phospho-D-ribosyl)imidazole-4-carboxamido]succinate <-> 5-Amino-1-(5-Phospho-D-ribosyl)imidazole-4-carboxamide + Fumarate | cytosol | 4.3.2.2 | (WP_000423750.1 or A15U_RS14085) or (WP_000423750.1 or A15U_RS14085) | -
Phosphoribosylaminoimidazolecarboxamide Formyltransferase | 10-Formyltetrahydrofolate + 5-Amino-1-(5-Phospho-D-ribosyl)imidazole-4-carboxamide <-> 5-Formamido-1-(5-phospho-D-ribosyl)imidazole-4-carboxamide + 5,6,7,8-Tetrahydrofolate | cytosol | 2.1.2.3 | 1181756.3.44_12.peg | -
IMP Cyclohydrolase | Water + IMP <-> 5-Formamido-1-(5-phospho-D-ribosyl)imidazole-4-carboxamide | cytosol | 2.1.2.3, 3.5.4.10 | 1181756.3.44_12.peg | -
Glutamine Phosphoribosyldiphosphate Amidotransferase | L-glutamine + Water + 5-Phospho-alpha-D-ribose 1-diphosphate -> L-glutamate + Diphosphate + 5-Phospho-beta-D-ribosylamine | cytosol | 2.4.2.14 | 1181756.3.2868.peg | -
phosphoribosylglycinamide synthetase | ATP + Glycine + 5-Phospho-beta-D-ribosylamine -> ADP + N1-(5-Phospho-D-ribosyl)glycinamide + proton + hydrogenphosphate | cytosol | 6.3.4.13 | 1181756.3.43.peg | -
phosphoribosylglycinamide formyltransferase, irreversible | 10-Formyltetrahydrofolate + N1-(5-Phospho-D-ribosyl)glycinamide -> N2-Formyl-N1-(5-phospho-D-ribosyl)glycinamide + proton + 5,6,7,8-Tetrahydrofolate | cytosol | 2.1.2.2 | 1181756.3.2368_4.peg or 1181756.3.3045_3.peg | -
Phosphoribosylformylglycinamidine Synthase | ATP + N2-Formyl-N1-(5-phospho-D-ribosyl)glycinamide + L-glutamine + Water -> ADP + 2-(Formamido)-N1-(5-phospho-D-ribosyl)acetamidine + L-glutamate + proton + hydrogenphosphate | cytosol | 6.3.5.3 | 1181756.3.3106_5_6.peg or 1181756.3.3106_5_6.peg | -
phosphoribosylaminoimidazole synthase | ATP + 2-(Formamido)-N1-(5-phospho-D-ribosyl)acetamidine -> ADP + 5-amino-1-(5-phospho-D-ribosyl)imidazole + 2 proton + hydrogenphosphate | cytosol | 6.3.3.1 | 1181756.3.3044_8.peg | -
Phosphoribosylaminoimidazole carboxylase | 5-amino-1-(5-phospho-D-ribosyl)imidazole + ATP + Bicarbonate -> 5-amino-1-(5-phospho-D-ribosyl)imidazole-4-carboxylate + ADP + proton + hydrogenphosphate | cytosol | 4.1.1.21 | 1181756.3.1006_9.peg or 1181756.3.1007_22.peg | -
phosphoribosylaminoimidazolesuccinocarboxamide synthase | 5-amino-1-(5-phospho-D-ribosyl)imidazole-4-carboxylate + L-aspartate + ATP -> (S)-2-[5-Amino-1-(5-phospho-D-ribosyl)imidazole-4-carboxamido]succinate + ADP + proton + hydrogenphosphate | cytosol | 6.3.2.6 | 1181756.3.3019_10.peg | -
GAR transformylase-T | ATP + Formate + N1-(5-Phospho-D-ribosyl)glycinamide -> ADP + N2-Formyl-N1-(5-phospho-D-ribosyl)glycinamide + proton + hydrogenphosphate | cytosol | 2.1.2.- | WP_000173494.1 or A15U_RS10985 | -
Insosine Kinase | ATP + Inosine -> ADP + proton + IMP | cytosol | 2.7.1.73 | A15U_RS17625 | -

Subsystem: Purine synthesis